One subsystem of 699034.5 (emmamglass/PATHGENN), a genome-scale metabolic model of Clostridioides difficile BI1: 16 reactions and 13 genes.
The model file names no subsystems; reactions are grouped by the subsystem or pathway that their identifiers have in BiGG, VMH, KEGG or MetaCyc, so a group may be only a fragment of its pathway.
Identifiers like cdc:CD196_3246 are KEGG genes, often of other species, which seem to stand in for this genome's matching genes.

1. 5-Formyltetrahydrofolate Cyclo-Ligase, EC 6.3.3.2
   5-Formyltetrahydrofolate + ATP => 5-10-Methenyltetrahydrofolate + ADP + Phosphate  (cytosol)
   Genes: cdc:CD196_3246

2. 5-Formiminotetrahydrofolate ammonia-lyase (cyclizing), EC 4.3.1.4
   5-Formiminotetrahydrofolate + 2 H+ <=> NH3 + 5-10-Methenyltetrahydrofolate  (cytosol)
   Genes: bbau:AEM51_01765

3. Methenyltetrahydrofolate Cyclohydrolase, EC 3.5.4.9
   H+ + 10-Formyltetrahydrofolate <=> H2O + 5-10-Methenyltetrahydrofolate  (cytosol)
   Genes: pdc:CDIF630_00836

4. Methylenetetrahydrofolate Dehydrogenase (Nadp+), EC 1.5.1.5
   NADPH + 5-10-Methenyltetrahydrofolate <=> NADP + 5-10-Methylenetetrahydrofolate  (cytosol)
   Genes: pdc:CDIF630_00836

5. 5-Methyltetrahydrofolate:Nad+ Oxidoreductase, EC 1.5.1.20
   NADH + H+ + 5-10-Methylenetetrahydrofolate <=> NAD + 5-Methyltetrahydrofolate  (cytosol)
   Genes: tid:Thein_1161 or cdc:CD196_0667

6. 5,10-methylenetetrahydrofolate reductase (FADH)-(NADP), EC 1.5.1.20
   NADPH + H+ + 5-10-Methylenetetrahydrofolate <=> NADP + 5-Methyltetrahydrofolate  (cytosol)
   Genes: tid:Thein_1161 or cdc:CD196_0667

7. N2-Formyl-N1-(5-phospho-D-ribosyl)glycinamide formyltransferase, EC 2.1.2.2
   N-Formyl-GAR + 2 H+ + Tetrahydrofolate <=> H2O + 5-10-Methenyltetrahydrofolate + GAR  (cytosol)
   Genes: cdf:CD630_02220

8. 5-Formyltetrahydrofolate:L-glutamate N-formiminotransferase, EC 2.1.2.5
   L-Glutamate + 5-Formyltetrahydrofolate => N-Formyl-L-glutamate + H+ + Tetrahydrofolate  (cytosol)
   Genes: bbau:AEM51_01765

9. 10-Formyltetrahydrofolate:L-methionyl-tRNA N-formyltransferase, EC 2.1.2.9
   L-Methionyl-tRNA + 10-Formyltetrahydrofolate <=> N-Formylmethionyl-tRNA + H+ + Tetrahydrofolate  (cytosol)
   Genes: cdc:CD196_2423 or srb:P148_SR1C001G0826 or tmr:Tmar_0918

10. Formate--Tetrahydrofolate Ligase, EC 6.3.4.3
   ATP + Formate + Tetrahydrofolate <=> ADP + Phosphate + 10-Formyltetrahydrofolate  (cytosol)
   Genes: cdf:CD630_07180

11. 5,6,7,8-Tetrahydrofolate:Nadp+ Oxidoreductase, EC 1.5.1.3
   Folate + 2 NADPH + 2 H+ <=> 2 NADP + Tetrahydrofolate  (cytosol)
   Genes: magq:MGMAQ_1565 or pmo:Pmob_0026 or cdc:CD196_0056

12. 5,6,7,8-tetrahydrofolate:NADP+ oxidoreductase, EC 1.5.1.3
   NADP + Tetrahydrofolate <=> NADPH + H+ + Dihydrofolate  (cytosol)
   Genes: magq:MGMAQ_1565 or pmo:Pmob_0026 or cdc:CD196_0056

13. Dihydrofolate:NAD+ oxidoreductase, EC 1.5.1.3
   NAD + Dihydrofolate <=> NADH + H+ + Folate  (cytosol)
   Genes: magq:MGMAQ_1565 or pmo:Pmob_0026 or cdc:CD196_0056

14. 5,6,7,8-Tetrahydrofolate:NAD+ oxidoreductase, EC 1.5.1.3
   2 NAD + Tetrahydrofolate <=> 2 NADH + 2 H+ + Folate  (cytosol)
   Genes: magq:MGMAQ_1565 or pmo:Pmob_0026 or cdc:CD196_0056

15. Dihydrofolate:NADP+ oxidoreductase, EC 1.5.1.3
   NADP + Dihydrofolate <=> NADPH + H+ + Folate  (cytosol)
   Genes: magq:MGMAQ_1565 or pmo:Pmob_0026 or cdc:CD196_0056

16. 5,6,7,8-Tetrahydrofolate:NAD+ oxidoreductase, EC 1.5.1.3
   NADH + H+ + Dihydrofolate <=> NAD + Tetrahydrofolate  (cytosol)
   Genes: magq:MGMAQ_1565 or pmo:Pmob_0026 or cdc:CD196_0056

Subsystem: One carbon pool by folate